Fatty acid degradation in Rhodotorula toruloides NP11
Subsystem of Rhodosporidium toruloides-GEM_v1.3.0 (SysBioChalmers/MESBcourse), a genome-scale metabolic model of Rhodotorula toruloides NP11. It holds 145 reactions and 18 genes.
The model file names no subsystems; reactions are grouped by the subsystem or pathway that their identifiers have in BiGG, VMH, KEGG or MetaCyc, so a group may be only a fragment of its pathway.

reaction | equation | compartment | EC | gene rule | PMID
acetyl-CoA C-acyltransferase (palmitoyl-CoA) | 0.83277 prot_M7WZ16 [cytoplasm] + 3-oxooctadecanoyl-CoA [peroxisome] + CoA [peroxisome] => acetyl-CoA [peroxisome] + palmitoyl-CoA [peroxisome] | several | 2.3.1.16 | RHTO_00300 | -
acyl-CoA oxidase (hexadecanoyl-CoA) | 0.29083 prot_M7WHA9 [cytoplasm] + oxygen [peroxisome] + palmitoyl-CoA [peroxisome] => hexadec-2-enoyl-CoA [peroxisome] + hydrogen peroxide [peroxisome] | several | 1.3.3.6 | RHTO_03890 | -
acetyl-CoA C-acyltransferase (palmitoyl-CoA) | 0.823292 prot_M7X456 [cytoplasm] + 3-oxooctadecanoyl-CoA [peroxisome] + CoA [peroxisome] => acetyl-CoA [peroxisome] + palmitoyl-CoA [peroxisome] | several | 2.3.1.16 | RHTO_02848 | -
acetyl-CoA C-acyltransferase (palmitoyl-CoA) | 0.824099 prot_M7XHL1 [cytoplasm] + 3-oxooctadecanoyl-CoA [peroxisome] + CoA [peroxisome] => acetyl-CoA [peroxisome] + palmitoyl-CoA [peroxisome] | several | 2.3.1.16 | RHTO_07118 | -
acetyl-CoA C-acyltransferase (tetracosanoyl-CoA) | 0.83277 prot_M7WZ16 [cytoplasm] + 3-oxohexacosanoyl-CoA [peroxisome] + CoA [peroxisome] => acetyl-CoA [peroxisome] + tetracosanoyl-CoA [peroxisome] | several | 2.3.1.16 | RHTO_00300 | -
acyl-CoA oxidase (tetracosanoyl-CoA) | 0.29083 prot_M7WHA9 [cytoplasm] + oxygen [peroxisome] + tetracosanoyl-CoA [peroxisome] => hydrogen peroxide [peroxisome] + trans-tetracos-2-enoyl-CoA [peroxisome] | several | 1.3.3.6 | RHTO_03890 | -
acetyl-CoA C-acyltransferase (tetracosanoyl-CoA) | 0.823292 prot_M7X456 [cytoplasm] + 3-oxohexacosanoyl-CoA [peroxisome] + CoA [peroxisome] => acetyl-CoA [peroxisome] + tetracosanoyl-CoA [peroxisome] | several | 2.3.1.16 | RHTO_02848 | -
acetyl-CoA C-acyltransferase (tetracosanoyl-CoA) | 0.824099 prot_M7XHL1 [cytoplasm] + 3-oxohexacosanoyl-CoA [peroxisome] + CoA [peroxisome] => acetyl-CoA [peroxisome] + tetracosanoyl-CoA [peroxisome] | several | 2.3.1.16 | RHTO_07118 | -
acetyl-CoA C-acyltransferase (myristoyl-CoA) | 0.83277 prot_M7WZ16 [cytoplasm] + 3-oxopalmitoyl-CoA [peroxisome] + CoA [peroxisome] => acetyl-CoA [peroxisome] + myristoyl-CoA [peroxisome] | several | 2.3.1.16 | RHTO_00300 | -
acyl-CoA oxidase (tetradecanoyl-CoA) | 0.29083 prot_M7WHA9 [cytoplasm] + myristoyl-CoA [peroxisome] + oxygen [peroxisome] => hydrogen peroxide [peroxisome] + trans-tetradec-2-enoyl-CoA [peroxisome] | several | 1.3.3.6 | RHTO_03890 | -
acetyl-CoA C-acyltransferase (myristoyl-CoA) | 0.823292 prot_M7X456 [cytoplasm] + 3-oxopalmitoyl-CoA [peroxisome] + CoA [peroxisome] => acetyl-CoA [peroxisome] + myristoyl-CoA [peroxisome] | several | 2.3.1.16 | RHTO_02848 | -
acetyl-CoA C-acyltransferase (myristoyl-CoA) | 0.824099 prot_M7XHL1 [cytoplasm] + 3-oxopalmitoyl-CoA [peroxisome] + CoA [peroxisome] => acetyl-CoA [peroxisome] + myristoyl-CoA [peroxisome] | several | 2.3.1.16 | RHTO_07118 | -
acetyl-CoA C-acetyltransferase | 11.523 prot_M7WL18 + 2 acetyl-CoA => acetoacetyl-CoA + CoA | cytoplasm | 2.3.1.9 | RHTO_02048 | -
acetyl-CoA C-acetyltransferase | 11.523 prot_M7WL18 [cytoplasm] + 2 acetyl-CoA [mitochondrion] => acetoacetyl-CoA [mitochondrion] + CoA [mitochondrion] | several | 2.3.1.9 | RHTO_02048 | -
acetyl-CoA C-acyltransferase (lauroyl-CoA) | 0.83277 prot_M7WZ16 [cytoplasm] + 3-oxotetradecanoyl-CoA [peroxisome] + CoA [peroxisome] => acetyl-CoA [peroxisome] + lauroyl-CoA [peroxisome] | several | 2.3.1.16 | RHTO_00300 | -
acyl-CoA oxidase (dodecanoyl-CoA) | 0.29083 prot_M7WHA9 [cytoplasm] + lauroyl-CoA [peroxisome] + oxygen [peroxisome] => hydrogen peroxide [peroxisome] + trans-dodec-2-enoyl-CoA [peroxisome] | several | 1.3.3.6 | RHTO_03890 | -
acetyl-CoA C-acyltransferase (lauroyl-CoA) | 0.823292 prot_M7X456 [cytoplasm] + 3-oxotetradecanoyl-CoA [peroxisome] + CoA [peroxisome] => acetyl-CoA [peroxisome] + lauroyl-CoA [peroxisome] | several | 2.3.1.16 | RHTO_02848 | -
acetyl-CoA C-acyltransferase (lauroyl-CoA) | 0.824099 prot_M7XHL1 [cytoplasm] + 3-oxotetradecanoyl-CoA [peroxisome] + CoA [peroxisome] => acetyl-CoA [peroxisome] + lauroyl-CoA [peroxisome] | several | 2.3.1.16 | RHTO_07118 | -
acetyl-CoA C-acyltransferase (octanoyl-CoA) | 0.83277 prot_M7WZ16 [cytoplasm] + 3-oxodecanoyl-CoA [peroxisome] + CoA [peroxisome] => acetyl-CoA [peroxisome] + octanoyl-CoA [peroxisome] | several | 2.3.1.16 | RHTO_00300 | -
acyl-CoA oxidase (octanoyl-CoA) | 6.53738 prot_M7WHA9 [cytoplasm] + octanoyl-CoA [peroxisome] + oxygen [peroxisome] => hydrogen peroxide [peroxisome] + trans-oct-2-enoyl-CoA [peroxisome] | several | 1.3.3.6 | RHTO_03890 | -
acetyl-CoA C-acyltransferase (octanoyl-CoA) | 0.823292 prot_M7X456 [cytoplasm] + 3-oxodecanoyl-CoA [peroxisome] + CoA [peroxisome] => acetyl-CoA [peroxisome] + octanoyl-CoA [peroxisome] | several | 2.3.1.16 | RHTO_02848 | -
acetyl-CoA C-acyltransferase (octanoyl-CoA) | 0.824099 prot_M7XHL1 [cytoplasm] + 3-oxodecanoyl-CoA [peroxisome] + CoA [peroxisome] => acetyl-CoA [peroxisome] + octanoyl-CoA [peroxisome] | several | 2.3.1.16 | RHTO_07118 | -
acetyl-CoA C-acyltransferase (decanoyl-CoA) | 0.83277 prot_M7WZ16 [cytoplasm] + 3-oxolauroyl-CoA [peroxisome] + CoA [peroxisome] => acetyl-CoA [peroxisome] + decanoyl-CoA [peroxisome] | several | 2.3.1.16 | RHTO_00300 | -
acyl-CoA oxidase (decanoyl-CoA) | 14.8266 prot_M7WHA9 [cytoplasm] + decanoyl-CoA [peroxisome] + oxygen [peroxisome] => hydrogen peroxide [peroxisome] + trans-dec-2-enoyl-CoA [peroxisome] | several | 1.3.3.6 | RHTO_03890 | -
acetyl-CoA C-acyltransferase (decanoyl-CoA) | 0.823292 prot_M7X456 [cytoplasm] + 3-oxolauroyl-CoA [peroxisome] + CoA [peroxisome] => acetyl-CoA [peroxisome] + decanoyl-CoA [peroxisome] | several | 2.3.1.16 | RHTO_02848 | -
acetyl-CoA C-acyltransferase (decanoyl-CoA) | 0.824099 prot_M7XHL1 [cytoplasm] + 3-oxolauroyl-CoA [peroxisome] + CoA [peroxisome] => acetyl-CoA [peroxisome] + decanoyl-CoA [peroxisome] | several | 2.3.1.16 | RHTO_07118 | -
acyl-CoA oxidase (hexacosanoyl-CoA) | 0.29083 prot_M7WHA9 [cytoplasm] + hexacosanoyl-CoA [peroxisome] + oxygen [peroxisome] => hydrogen peroxide [peroxisome] + trans-hexacos-2-enoyl-CoA [peroxisome] | several | 1.3.3.6 | RHTO_03890 | -
mitochondrial alcohol dehydrogenase | 0.00303373 prot_M7XN51 [cytoplasm] + acetaldehyde [mitochondrion] + H+ [mitochondrion] + NADH [mitochondrion] => ethanol [mitochondrion] + NAD [mitochondrion] | several | 1.1.1.1 | RHTO_03062 | -
mitochondrial alcohol dehydrogenase | 0.00304413 prot_M7X5K1 [cytoplasm] + acetaldehyde [mitochondrion] + H+ [mitochondrion] + NADH [mitochondrion] => ethanol [mitochondrion] + NAD [mitochondrion] | several | 1.1.1.1 | RHTO_03098 | -
mitochondrial alcohol dehydrogenase | 0.00301381 prot_M7XKX2 [cytoplasm] + acetaldehyde [mitochondrion] + H+ [mitochondrion] + NADH [mitochondrion] => ethanol [mitochondrion] + NAD [mitochondrion] | several | 1.1.1.1 | RHTO_04708 | -
aldehyde dehydrogenase (2-methylbutanol, NAD) | 0.00645082 prot_M7XN51 + 2-methylbutanal + H+ + NADH => 2-methylbutanol + NAD | cytoplasm | 1.1.1.-, 1.1.1.1, 1.1.1.284 | RHTO_03062 | -
aldehyde dehydrogenase (2-methylbutanol, NAD) | 0.00647293 prot_M7X5K1 + 2-methylbutanal + H+ + NADH => 2-methylbutanol + NAD | cytoplasm | 1.1.1.-, 1.1.1.1, 1.1.1.284 | RHTO_03098 | -
aldehyde dehydrogenase (2-methylbutanol, NAD) | 0.326626 prot_M7XJI6 + 2-methylbutanal + H+ + NADH => 2-methylbutanol + NAD | cytoplasm | 1.1.1.-, 1.1.1.1, 1.1.1.284 | RHTO_03559 | -
aldehyde dehydrogenase (2-methylbutanol, NAD) | 0.00645082 prot_M7XN51 [cytoplasm] + 2-methylbutanal [mitochondrion] + H+ [mitochondrion] + NADH [mitochondrion] => 2-methylbutanol [mitochondrion] + NAD [mitochondrion] | several | 1.1.1.1 | RHTO_03062 | -
aldehyde dehydrogenase (2-methylbutanol, NAD) | 0.00647293 prot_M7X5K1 [cytoplasm] + 2-methylbutanal [mitochondrion] + H+ [mitochondrion] + NADH [mitochondrion] => 2-methylbutanol [mitochondrion] + NAD [mitochondrion] | several | 1.1.1.1 | RHTO_03098 | -
aldehyde dehydrogenase (2-methylbutanol, NAD) | 0.00640846 prot_M7XKX2 [cytoplasm] + 2-methylbutanal [mitochondrion] + H+ [mitochondrion] + NADH [mitochondrion] => 2-methylbutanol [mitochondrion] + NAD [mitochondrion] | several | 1.1.1.1 | RHTO_04708 | -
aldehyde dehydrogenase (2-phenylethanol, NAD) | 0.00645082 prot_M7XN51 + H+ + NADH + phenylacetaldehyde => 2-phenylethanol + NAD | cytoplasm | 1.1.1.-, 1.1.1.1, 1.1.1.284 | RHTO_03062 | -
aldehyde dehydrogenase (2-phenylethanol, NAD) | 0.00647293 prot_M7X5K1 + H+ + NADH + phenylacetaldehyde => 2-phenylethanol + NAD | cytoplasm | 1.1.1.-, 1.1.1.1, 1.1.1.284 | RHTO_03098 | -
aldehyde dehydrogenase (2-phenylethanol, NAD) | 0.326626 prot_M7XJI6 + H+ + NADH + phenylacetaldehyde => 2-phenylethanol + NAD | cytoplasm | 1.1.1.-, 1.1.1.1, 1.1.1.284 | RHTO_03559 | -
aldehyde dehydrogenase (2-phenylethanol, NAD) | 0.00645082 prot_M7XN51 [cytoplasm] + H+ [mitochondrion] + NADH [mitochondrion] + phenylacetaldehyde [mitochondrion] => 2-phenylethanol [mitochondrion] + NAD [mitochondrion] | several | 1.1.1.1 | RHTO_03062 | -
aldehyde dehydrogenase (2-phenylethanol, NAD) | 0.00647293 prot_M7X5K1 [cytoplasm] + H+ [mitochondrion] + NADH [mitochondrion] + phenylacetaldehyde [mitochondrion] => 2-phenylethanol [mitochondrion] + NAD [mitochondrion] | several | 1.1.1.1 | RHTO_03098 | -
aldehyde dehydrogenase (2-phenylethanol, NAD) | 0.00640846 prot_M7XKX2 [cytoplasm] + H+ [mitochondrion] + NADH [mitochondrion] + phenylacetaldehyde [mitochondrion] => 2-phenylethanol [mitochondrion] + NAD [mitochondrion] | several | 1.1.1.1 | RHTO_04708 | -
aldehyde dehydrogenase (acetylaldehyde, NAD) | 0.0910196 prot_M7WSZ7 [cytoplasm] + acetaldehyde [mitochondrion] + H2O [mitochondrion] + NAD [mitochondrion] => acetate [mitochondrion] + 2 H+ [mitochondrion] + NADH [mitochondrion] | several | 1.2.1.5 | RHTO_02062 | -
aldehyde dehydrogenase (acetylaldehyde, NAD) | 0.394855 prot_M7WN91 [cytoplasm] + acetaldehyde [mitochondrion] + H2O [mitochondrion] + NAD [mitochondrion] => acetate [mitochondrion] + 2 H+ [mitochondrion] + NADH [mitochondrion] | several | 1.2.1.5 | RHTO_04310 | -
aldehyde dehydrogenase (acetylaldehyde, NAD) | 0.445543 prot_M7X6W7 [cytoplasm] + acetaldehyde [mitochondrion] + H2O [mitochondrion] + NAD [mitochondrion] => acetate [mitochondrion] + 2 H+ [mitochondrion] + NADH [mitochondrion] | several | 1.2.1.5 | RHTO_04425 | -
aldehyde dehydrogenase (acetylaldehyde, NAD) | 0.420822 prot_M7WKL7 [cytoplasm] + acetaldehyde [mitochondrion] + H2O [mitochondrion] + NAD [mitochondrion] => acetate [mitochondrion] + 2 H+ [mitochondrion] + NADH [mitochondrion] | several | 1.2.1.5 | RHTO_05838 | -
aldehyde dehydrogenase (acetylaldehyde, NADP) | 0.0910196 prot_M7WSZ7 [cytoplasm] + acetaldehyde [mitochondrion] + H2O [mitochondrion] + NADP(+) [mitochondrion] => acetate [mitochondrion] + 2 H+ [mitochondrion] + NADPH [mitochondrion] | several | 1.2.1.5 | RHTO_02062 | -
aldehyde dehydrogenase (acetylaldehyde, NADP) | 0.394855 prot_M7WN91 [cytoplasm] + acetaldehyde [mitochondrion] + H2O [mitochondrion] + NADP(+) [mitochondrion] => acetate [mitochondrion] + 2 H+ [mitochondrion] + NADPH [mitochondrion] | several | 1.2.1.5 | RHTO_04310 | -
aldehyde dehydrogenase (acetylaldehyde, NADP) | 0.445543 prot_M7X6W7 [cytoplasm] + acetaldehyde [mitochondrion] + H2O [mitochondrion] + NADP(+) [mitochondrion] => acetate [mitochondrion] + 2 H+ [mitochondrion] + NADPH [mitochondrion] | several | 1.2.1.5 | RHTO_04425 | -
aldehyde dehydrogenase (acetylaldehyde, NADP) | 0.420822 prot_M7WKL7 [cytoplasm] + acetaldehyde [mitochondrion] + H2O [mitochondrion] + NADP(+) [mitochondrion] => acetate [mitochondrion] + 2 H+ [mitochondrion] + NADPH [mitochondrion] | several | 1.2.1.5 | RHTO_05838 | -
aldehyde dehydrogenase (indole-3-acetaldehyde, NAD) | 0.0910196 prot_M7WSZ7 [cytoplasm] + H2O [mitochondrion] + indol-3-ylacetaldehyde [mitochondrion] + NAD [mitochondrion] => 2 H+ [mitochondrion] + indole-3-acetate [mitochondrion] + NADH [mitochondrion] | several | 1.2.1.5 | RHTO_02062 | -
aldehyde dehydrogenase (indole-3-acetaldehyde, NAD) | 0.267458 prot_M7WN91 [cytoplasm] + H2O [mitochondrion] + indol-3-ylacetaldehyde [mitochondrion] + NAD [mitochondrion] => 2 H+ [mitochondrion] + indole-3-acetate [mitochondrion] + NADH [mitochondrion] | several | 1.2.1.5 | RHTO_04310 | -
aldehyde dehydrogenase (indole-3-acetaldehyde, NAD) | 0.301792 prot_M7X6W7 [cytoplasm] + H2O [mitochondrion] + indol-3-ylacetaldehyde [mitochondrion] + NAD [mitochondrion] => 2 H+ [mitochondrion] + indole-3-acetate [mitochondrion] + NADH [mitochondrion] | several | 1.2.1.5 | RHTO_04425 | -
aldehyde dehydrogenase (indole-3-acetaldehyde, NAD) | 0.285047 prot_M7WKL7 [cytoplasm] + H2O [mitochondrion] + indol-3-ylacetaldehyde [mitochondrion] + NAD [mitochondrion] => 2 H+ [mitochondrion] + indole-3-acetate [mitochondrion] + NADH [mitochondrion] | several | 1.2.1.5 | RHTO_05838 | -
aldehyde dehydrogenase (indole-3-acetaldehyde, NADP) | 3.13612 prot_M7WN91 + H2O + indol-3-ylacetaldehyde + NADP(+) => 2 H+ + indole-3-acetate + NADPH | cytoplasm | 1.2.1.4 | RHTO_04310 | -
aldehyde dehydrogenase (indole-3-acetaldehyde, NADP) | 3.53872 prot_M7X6W7 + H2O + indol-3-ylacetaldehyde + NADP(+) => 2 H+ + indole-3-acetate + NADPH | cytoplasm | 1.2.1.4 | RHTO_04425 | -
aldehyde dehydrogenase (indole-3-acetaldehyde, NADP) | 3.34237 prot_M7WKL7 + H2O + indol-3-ylacetaldehyde + NADP(+) => 2 H+ + indole-3-acetate + NADPH | cytoplasm | 1.2.1.4 | RHTO_05838 | -
aldehyde dehydrogenase (indole-3-acetaldehyde, NADP) | 0.0910196 prot_M7WSZ7 [cytoplasm] + H2O [mitochondrion] + indol-3-ylacetaldehyde [mitochondrion] + NADP(+) [mitochondrion] => 2 H+ [mitochondrion] + indole-3-acetate [mitochondrion] + NADPH [mitochondrion] | several | 1.2.1.5 | RHTO_02062 | -
aldehyde dehydrogenase (indole-3-acetaldehyde, NADP) | 0.267458 prot_M7WN91 [cytoplasm] + H2O [mitochondrion] + indol-3-ylacetaldehyde [mitochondrion] + NADP(+) [mitochondrion] => 2 H+ [mitochondrion] + indole-3-acetate [mitochondrion] + NADPH [mitochondrion] | several | 1.2.1.5 | RHTO_04310 | -
aldehyde dehydrogenase (indole-3-acetaldehyde, NADP) | 0.301792 prot_M7X6W7 [cytoplasm] + H2O [mitochondrion] + indol-3-ylacetaldehyde [mitochondrion] + NADP(+) [mitochondrion] => 2 H+ [mitochondrion] + indole-3-acetate [mitochondrion] + NADPH [mitochondrion] | several | 1.2.1.5 | RHTO_04425 | -
aldehyde dehydrogenase (indole-3-acetaldehyde, NADP) | 0.285047 prot_M7WKL7 [cytoplasm] + H2O [mitochondrion] + indol-3-ylacetaldehyde [mitochondrion] + NADP(+) [mitochondrion] => 2 H+ [mitochondrion] + indole-3-acetate [mitochondrion] + NADPH [mitochondrion] | several | 1.2.1.5 | RHTO_05838 | -
aldehyde dehydrogenase (isoamyl alcohol, NAD) | 0.00645082 prot_M7XN51 + 3-methylbutanal + H+ + NADH => isoamylol + NAD | cytoplasm | 1.1.1.-, 1.1.1.1, 1.1.1.284 | RHTO_03062 | -
aldehyde dehydrogenase (isoamyl alcohol, NAD) | 0.00647293 prot_M7X5K1 + 3-methylbutanal + H+ + NADH => isoamylol + NAD | cytoplasm | 1.1.1.-, 1.1.1.1, 1.1.1.284 | RHTO_03098 | -
aldehyde dehydrogenase (isoamyl alcohol, NAD) | 0.326626 prot_M7XJI6 + 3-methylbutanal + H+ + NADH => isoamylol + NAD | cytoplasm | 1.1.1.-, 1.1.1.1, 1.1.1.284 | RHTO_03559 | -
aldehyde dehydrogenase (isoamyl alcohol, NAD) | 0.00645082 prot_M7XN51 [cytoplasm] + 3-methylbutanal [mitochondrion] + H+ [mitochondrion] + NADH [mitochondrion] => isoamylol [mitochondrion] + NAD [mitochondrion] | several | 1.1.1.1 | RHTO_03062 | -
aldehyde dehydrogenase (isoamyl alcohol, NAD) | 0.00647293 prot_M7X5K1 [cytoplasm] + 3-methylbutanal [mitochondrion] + H+ [mitochondrion] + NADH [mitochondrion] => isoamylol [mitochondrion] + NAD [mitochondrion] | several | 1.1.1.1 | RHTO_03098 | -
aldehyde dehydrogenase (isoamyl alcohol, NAD) | 0.00640846 prot_M7XKX2 [cytoplasm] + 3-methylbutanal [mitochondrion] + H+ [mitochondrion] + NADH [mitochondrion] => isoamylol [mitochondrion] + NAD [mitochondrion] | several | 1.1.1.1 | RHTO_04708 | -
aldehyde dehydrogenase (isobutyl alcohol, NAD) | 0.00645082 prot_M7XN51 + H+ + isobutyraldehyde + NADH => isobutanol + NAD | cytoplasm | 1.1.1.-, 1.1.1.1, 1.1.1.284 | RHTO_03062 | -
aldehyde dehydrogenase (isobutyl alcohol, NAD) | 0.00647293 prot_M7X5K1 + H+ + isobutyraldehyde + NADH => isobutanol + NAD | cytoplasm | 1.1.1.-, 1.1.1.1, 1.1.1.284 | RHTO_03098 | -
aldehyde dehydrogenase (isobutyl alcohol, NAD) | 0.326626 prot_M7XJI6 + H+ + isobutyraldehyde + NADH => isobutanol + NAD | cytoplasm | 1.1.1.-, 1.1.1.1, 1.1.1.284 | RHTO_03559 | -
aldehyde dehydrogenase (isobutyl alcohol, NAD) | 0.00645082 prot_M7XN51 [cytoplasm] + H+ [mitochondrion] + isobutyraldehyde [mitochondrion] + NADH [mitochondrion] => isobutanol [mitochondrion] + NAD [mitochondrion] | several | 1.1.1.1 | RHTO_03062 | -
aldehyde dehydrogenase (isobutyl alcohol, NAD) | 0.00647293 prot_M7X5K1 [cytoplasm] + H+ [mitochondrion] + isobutyraldehyde [mitochondrion] + NADH [mitochondrion] => isobutanol [mitochondrion] + NAD [mitochondrion] | several | 1.1.1.1 | RHTO_03098 | -
aldehyde dehydrogenase (isobutyl alcohol, NAD) | 0.00640846 prot_M7XKX2 [cytoplasm] + H+ [mitochondrion] + isobutyraldehyde [mitochondrion] + NADH [mitochondrion] => isobutanol [mitochondrion] + NAD [mitochondrion] | several | 1.1.1.1 | RHTO_04708 | -
aldehyde dehydrogenase (tryptophol, NAD) | 0.00645082 prot_M7XN51 + H+ + indol-3-ylacetaldehyde + NADH => NAD + tryptophol | cytoplasm | 1.1.1.-, 1.1.1.1, 1.1.1.284 | RHTO_03062 | -
aldehyde dehydrogenase (tryptophol, NAD) | 0.00647293 prot_M7X5K1 + H+ + indol-3-ylacetaldehyde + NADH => NAD + tryptophol | cytoplasm | 1.1.1.-, 1.1.1.1, 1.1.1.284 | RHTO_03098 | -
aldehyde dehydrogenase (tryptophol, NAD) | 0.326626 prot_M7XJI6 + H+ + indol-3-ylacetaldehyde + NADH => NAD + tryptophol | cytoplasm | 1.1.1.-, 1.1.1.1, 1.1.1.284 | RHTO_03559 | -
aldehyde dehydrogenase (tryptophol, NAD) | 0.00645082 prot_M7XN51 [cytoplasm] + H+ [mitochondrion] + indol-3-ylacetaldehyde [mitochondrion] + NADH [mitochondrion] => NAD [mitochondrion] + tryptophol [mitochondrion] | several | 1.1.1.1 | RHTO_03062 | -
aldehyde dehydrogenase (tryptophol, NAD) | 0.00647293 prot_M7X5K1 [cytoplasm] + H+ [mitochondrion] + indol-3-ylacetaldehyde [mitochondrion] + NADH [mitochondrion] => NAD [mitochondrion] + tryptophol [mitochondrion] | several | 1.1.1.1 | RHTO_03098 | -
aldehyde dehydrogenase (tryptophol, NAD) | 0.00640846 prot_M7XKX2 [cytoplasm] + H+ [mitochondrion] + indol-3-ylacetaldehyde [mitochondrion] + NADH [mitochondrion] => NAD [mitochondrion] + tryptophol [mitochondrion] | several | 1.1.1.1 | RHTO_04708 | -
Aminobutyraldehyde dehydrogenase | 0.0910196 prot_M7WSZ7 [cytoplasm] + 4-aminobutanal [mitochondrion] + H2O [mitochondrion] + NAD [mitochondrion] => gamma-aminobutyrate [mitochondrion] + 2 H+ [mitochondrion] + NADH [mitochondrion] | several | 1.2.1.5 | RHTO_02062 | -
Aminobutyraldehyde dehydrogenase | 0.267458 prot_M7WN91 [cytoplasm] + 4-aminobutanal [mitochondrion] + H2O [mitochondrion] + NAD [mitochondrion] => gamma-aminobutyrate [mitochondrion] + 2 H+ [mitochondrion] + NADH [mitochondrion] | several | 1.2.1.5 | RHTO_04310 | -
Aminobutyraldehyde dehydrogenase | 0.301792 prot_M7X6W7 [cytoplasm] + 4-aminobutanal [mitochondrion] + H2O [mitochondrion] + NAD [mitochondrion] => gamma-aminobutyrate [mitochondrion] + 2 H+ [mitochondrion] + NADH [mitochondrion] | several | 1.2.1.5 | RHTO_04425 | -
Aminobutyraldehyde dehydrogenase | 0.285047 prot_M7WKL7 [cytoplasm] + 4-aminobutanal [mitochondrion] + H2O [mitochondrion] + NAD [mitochondrion] => gamma-aminobutyrate [mitochondrion] + 2 H+ [mitochondrion] + NADH [mitochondrion] | several | 1.2.1.5 | RHTO_05838 | -
formaldehyde dehydrogenase | 42.2045 prot_M7XJI6 + formaldehyde + glutathione + NAD => H+ + NADH + S-formylglutathione | cytoplasm | 1.1.1.-, 1.1.1.1, 1.1.1.284 | RHTO_03559 | -
phytoceramidase | 149.224 prot_M7Y032 [cytoplasm] + cerotic acid [endoplasmic reticulum] + phytosphingosine [endoplasmic reticulum] => ceramide-2 (C26) [endoplasmic reticulum] | several | 1.14.14.- | RHTO_00381 | -
acyl-CoA oxidase (palmitoleoyl-CoA) | 0.29083 prot_M7WHA9 [cytoplasm] + oxygen [peroxisome] + palmitoleoyl-CoA(4-) [peroxisome] => hydrogen peroxide [peroxisome] + trans-2,cis-9-hexadecadienoyl-CoA [peroxisome] | several | 1.3.3.6 | RHTO_03890 | -
acyl-CoA oxidase (oleoyl-CoA) | 0.29083 prot_M7WHA9 [cytoplasm] + oleoyl-CoA [peroxisome] + oxygen [peroxisome] => hydrogen peroxide [peroxisome] + trans-2,cis-9-octadecadienoyl-CoA [peroxisome] | several | 1.3.3.6 | RHTO_03890 | -
acetyl-CoA C-acyltransferase (acetyl-CoA) | 0.83277 prot_M7WZ16 [cytoplasm] + CoA [peroxisome] + acetoacetyl-CoA [peroxisome] => 2 acetyl-CoA [peroxisome] | several | 2.3.1.16 | RHTO_00300 | -
acetyl-CoA C-acyltransferase (acetyl-CoA) | 0.823292 prot_M7X456 [cytoplasm] + CoA [peroxisome] + acetoacetyl-CoA [peroxisome] => 2 acetyl-CoA [peroxisome] | several | 2.3.1.16 | RHTO_02848 | -
acetyl-CoA C-acyltransferase (acetyl-CoA) | 0.824099 prot_M7XHL1 [cytoplasm] + CoA [peroxisome] + acetoacetyl-CoA [peroxisome] => 2 acetyl-CoA [peroxisome] | several | 2.3.1.16 | RHTO_07118 | -
acetyl-CoA C-acyltransferase (butanoyl-CoA) | 0.83277 prot_M7WZ16 [cytoplasm] + CoA [peroxisome] + 3-oxohexanoyl-CoA [peroxisome] => acetyl-CoA [peroxisome] + butanoyl-CoA [peroxisome] | several | 2.3.1.16 | RHTO_00300 | -
acyl-CoA oxidase (butanoyl-CoA) | 0.29083 prot_M7WHA9 [cytoplasm] + oxygen [peroxisome] + butanoyl-CoA [peroxisome] => hydrogen peroxide [peroxisome] + but-2-enoyl-CoA [peroxisome] | several | 1.3.3.6 | RHTO_03890 | -
acetyl-CoA C-acyltransferase (butanoyl-CoA) | 0.823292 prot_M7X456 [cytoplasm] + CoA [peroxisome] + 3-oxohexanoyl-CoA [peroxisome] => acetyl-CoA [peroxisome] + butanoyl-CoA [peroxisome] | several | 2.3.1.16 | RHTO_02848 | -
acetyl-CoA C-acyltransferase (butanoyl-CoA) | 0.824099 prot_M7XHL1 [cytoplasm] + CoA [peroxisome] + 3-oxohexanoyl-CoA [peroxisome] => acetyl-CoA [peroxisome] + butanoyl-CoA [peroxisome] | several | 2.3.1.16 | RHTO_07118 | -
acetyl-CoA C-acyltransferase (hexanoyl-CoA) | 0.83277 prot_M7WZ16 [cytoplasm] + CoA [peroxisome] + 3-oxooctanoyl-CoA [peroxisome] => acetyl-CoA [peroxisome] + hexanoyl-CoA [peroxisome] | several | 2.3.1.16 | RHTO_00300 | -
acyl-CoA oxidase (hexanoyl-CoA) | 2.64083 prot_M7WHA9 [cytoplasm] + oxygen [peroxisome] + hexanoyl-CoA [peroxisome] => hydrogen peroxide [peroxisome] + trans-hex-2-enoyl-CoA [peroxisome] | several | 1.3.3.6 | RHTO_03890 | -
acetyl-CoA C-acyltransferase (hexanoyl-CoA) | 0.823292 prot_M7X456 [cytoplasm] + CoA [peroxisome] + 3-oxooctanoyl-CoA [peroxisome] => acetyl-CoA [peroxisome] + hexanoyl-CoA [peroxisome] | several | 2.3.1.16 | RHTO_02848 | -
acetyl-CoA C-acyltransferase (hexanoyl-CoA) | 0.824099 prot_M7XHL1 [cytoplasm] + CoA [peroxisome] + 3-oxooctanoyl-CoA [peroxisome] => acetyl-CoA [peroxisome] + hexanoyl-CoA [peroxisome] | several | 2.3.1.16 | RHTO_07118 | -
acetyl-CoA C-acyltransferase (stearoyl-CoA) | 0.83277 prot_M7WZ16 [cytoplasm] + CoA [peroxisome] + 3-oxoicosanoyl-CoA [peroxisome] => acetyl-CoA [peroxisome] + stearoyl-CoA [peroxisome] | several | 2.3.1.16 | RHTO_00300 | -
acyl-CoA oxidase (octadecanoyl-CoA) | 0.29083 prot_M7WHA9 [cytoplasm] + oxygen [peroxisome] + stearoyl-CoA [peroxisome] => hydrogen peroxide [peroxisome] + trans-octadec-2-enoyl-CoA [peroxisome] | several | 1.3.3.6 | RHTO_03890 | -
acetyl-CoA C-acyltransferase (stearoyl-CoA) | 0.823292 prot_M7X456 [cytoplasm] + CoA [peroxisome] + 3-oxoicosanoyl-CoA [peroxisome] => acetyl-CoA [peroxisome] + stearoyl-CoA [peroxisome] | several | 2.3.1.16 | RHTO_02848 | -
acetyl-CoA C-acyltransferase (stearoyl-CoA) | 0.824099 prot_M7XHL1 [cytoplasm] + CoA [peroxisome] + 3-oxoicosanoyl-CoA [peroxisome] => acetyl-CoA [peroxisome] + stearoyl-CoA [peroxisome] | several | 2.3.1.16 | RHTO_07118 | -
acetyl-CoA C-acyltransferase (icosanoyl-CoA) | 0.83277 prot_M7WZ16 [cytoplasm] + CoA [peroxisome] + 3-oxodocosanoyl-CoA [peroxisome] => acetyl-CoA [peroxisome] + icosanoyl-CoA [peroxisome] | several | 2.3.1.16 | RHTO_00300 | -
acyl-CoA oxidase (icosanoyl-CoA) | 0.29083 prot_M7WHA9 [cytoplasm] + oxygen [peroxisome] + icosanoyl-CoA [peroxisome] => hydrogen peroxide [peroxisome] + trans-icos-2-enoyl-CoA [peroxisome] | several | 1.3.3.6 | RHTO_03890 | -
acetyl-CoA C-acyltransferase (icosanoyl-CoA) | 0.823292 prot_M7X456 [cytoplasm] + CoA [peroxisome] + 3-oxodocosanoyl-CoA [peroxisome] => acetyl-CoA [peroxisome] + icosanoyl-CoA [peroxisome] | several | 2.3.1.16 | RHTO_02848 | -
acetyl-CoA C-acyltransferase (icosanoyl-CoA) | 0.824099 prot_M7XHL1 [cytoplasm] + CoA [peroxisome] + 3-oxodocosanoyl-CoA [peroxisome] => acetyl-CoA [peroxisome] + icosanoyl-CoA [peroxisome] | several | 2.3.1.16 | RHTO_07118 | -
acetyl-CoA C-acyltransferase (docosanoyl-CoA) | 0.83277 prot_M7WZ16 [cytoplasm] + CoA [peroxisome] + 3-oxotetracosanoyl-CoA [peroxisome] => acetyl-CoA [peroxisome] + docosanoyl-CoA [peroxisome] | several | 2.3.1.16 | RHTO_00300 | -
acyl-CoA oxidase (docosanoyl-CoA) | 0.29083 prot_M7WHA9 [cytoplasm] + oxygen [peroxisome] + docosanoyl-CoA [peroxisome] => hydrogen peroxide [peroxisome] + trans-docos-2-enoyl-CoA [peroxisome] | several | 1.3.3.6 | RHTO_03890 | -
acetyl-CoA C-acyltransferase (docosanoyl-CoA) | 0.823292 prot_M7X456 [cytoplasm] + CoA [peroxisome] + 3-oxotetracosanoyl-CoA [peroxisome] => acetyl-CoA [peroxisome] + docosanoyl-CoA [peroxisome] | several | 2.3.1.16 | RHTO_02848 | -
acetyl-CoA C-acyltransferase (docosanoyl-CoA) | 0.824099 prot_M7XHL1 [cytoplasm] + CoA [peroxisome] + 3-oxotetracosanoyl-CoA [peroxisome] => acetyl-CoA [peroxisome] + docosanoyl-CoA [peroxisome] | several | 2.3.1.16 | RHTO_07118 | -
acetyl-CoA C-acyltransferase (cis-tetradec-7-enoyl-CoA) | 0.83277 prot_M7WZ16 [cytoplasm] + CoA [peroxisome] + 3-oxo-cis-hexadec-9-enoyl-CoA [peroxisome] => acetyl-CoA [peroxisome] + cis-tetradec-7-enoyl-CoA [peroxisome] | several | 2.3.1.16 | RHTO_00300 | -
acyl-CoA oxidase (cis-tetradec-7-enoyl-CoA) | 0.29083 prot_M7WHA9 [cytoplasm] + oxygen [peroxisome] + cis-tetradec-7-enoyl-CoA [peroxisome] => hydrogen peroxide [peroxisome] + trans-2,cis-7-tetradecadienoyl-CoA [peroxisome] | several | 1.3.3.6 | RHTO_03890 | -
acetyl-CoA C-acyltransferase (cis-tetradec-7-enoyl-CoA) | 0.823292 prot_M7X456 [cytoplasm] + CoA [peroxisome] + 3-oxo-cis-hexadec-9-enoyl-CoA [peroxisome] => acetyl-CoA [peroxisome] + cis-tetradec-7-enoyl-CoA [peroxisome] | several | 2.3.1.16 | RHTO_02848 | -
acetyl-CoA C-acyltransferase (cis-tetradec-7-enoyl-CoA) | 0.824099 prot_M7XHL1 [cytoplasm] + CoA [peroxisome] + 3-oxo-cis-hexadec-9-enoyl-CoA [peroxisome] => acetyl-CoA [peroxisome] + cis-tetradec-7-enoyl-CoA [peroxisome] | several | 2.3.1.16 | RHTO_07118 | -
acetyl-CoA C-acyltransferase (cis-dodec-5-enoyl-CoA) | 0.83277 prot_M7WZ16 [cytoplasm] + CoA [peroxisome] + 3-oxo-cis-tetradec-7-enoyl-CoA [peroxisome] => acetyl-CoA [peroxisome] + cis-dodec-5-enoyl-CoA [peroxisome] | several | 2.3.1.16 | RHTO_00300 | -
acyl-CoA oxidase (cis-dodec-5-enoyl-CoA) | 0.29083 prot_M7WHA9 [cytoplasm] + oxygen [peroxisome] + cis-dodec-5-enoyl-CoA [peroxisome] => hydrogen peroxide [peroxisome] + trans-2,cis-5-dodecadienoyl-CoA [peroxisome] | several | 1.3.3.6 | RHTO_03890 | -
delta3,delta2-enoyl-CoA isomerase (trans-2,cis-5-dodecadienoyl-CoA) | 0.014875 prot_M7XU83 [cytoplasm] + trans-2,cis-5-dodecadienoyl-CoA [peroxisome] => trans-3,cis-5-dodecadienoyl-CoA [peroxisome] | several | 5.3.3.8 | RHTO_06842 | -
acetyl-CoA C-acyltransferase (cis-dodec-5-enoyl-CoA) | 0.823292 prot_M7X456 [cytoplasm] + CoA [peroxisome] + 3-oxo-cis-tetradec-7-enoyl-CoA [peroxisome] => acetyl-CoA [peroxisome] + cis-dodec-5-enoyl-CoA [peroxisome] | several | 2.3.1.16 | RHTO_02848 | -
acetyl-CoA C-acyltransferase (cis-dodec-5-enoyl-CoA) | 0.824099 prot_M7XHL1 [cytoplasm] + CoA [peroxisome] + 3-oxo-cis-tetradec-7-enoyl-CoA [peroxisome] => acetyl-CoA [peroxisome] + cis-dodec-5-enoyl-CoA [peroxisome] | several | 2.3.1.16 | RHTO_07118 | -
acetyl-CoA C-acyltransferase (cis-dec-3-enoyl-CoA) | 0.83277 prot_M7WZ16 [cytoplasm] + CoA [peroxisome] + 3-oxo-cis-dodec-5-enoyl-CoA [peroxisome] => acetyl-CoA [peroxisome] + cis-dec-3-enoyl-CoA [peroxisome] | several | 2.3.1.16 | RHTO_00300 | -
delta3,delta2-enoyl-CoA isomerase (cis-dec-3-enoyl-CoA) | 0.014875 prot_M7XU83 [cytoplasm] + cis-dec-3-enoyl-CoA [peroxisome] => trans-dec-2-enoyl-CoA [peroxisome] | several | 5.3.3.8 | RHTO_06842 | -
acetyl-CoA C-acyltransferase (cis-dec-3-enoyl-CoA) | 0.823292 prot_M7X456 [cytoplasm] + CoA [peroxisome] + 3-oxo-cis-dodec-5-enoyl-CoA [peroxisome] => acetyl-CoA [peroxisome] + cis-dec-3-enoyl-CoA [peroxisome] | several | 2.3.1.16 | RHTO_02848 | -
acetyl-CoA C-acyltransferase (cis-dec-3-enoyl-CoA) | 0.824099 prot_M7XHL1 [cytoplasm] + CoA [peroxisome] + 3-oxo-cis-dodec-5-enoyl-CoA [peroxisome] => acetyl-CoA [peroxisome] + cis-dec-3-enoyl-CoA [peroxisome] | several | 2.3.1.16 | RHTO_07118 | -
acetyl-CoA C-acyltransferase (cis-hexadec-7-enoyl-CoA) | 0.83277 prot_M7WZ16 [cytoplasm] + CoA [peroxisome] + 3-oxo-cis-octadec-9-enoyl-CoA [peroxisome] => acetyl-CoA [peroxisome] + cis-hexadec-7-enoyl-CoA [peroxisome] | several | 2.3.1.16 | RHTO_00300 | -
acyl-CoA oxidase (cis-hexadec-7-enoyl-CoA) | 0.29083 prot_M7WHA9 [cytoplasm] + oxygen [peroxisome] + cis-hexadec-7-enoyl-CoA [peroxisome] => hydrogen peroxide [peroxisome] + trans-2,cis-7-hexadecadienoyl-CoA [peroxisome] | several | 1.3.3.6 | RHTO_03890 | -
acetyl-CoA C-acyltransferase (cis-hexadec-7-enoyl-CoA) | 0.823292 prot_M7X456 [cytoplasm] + CoA [peroxisome] + 3-oxo-cis-octadec-9-enoyl-CoA [peroxisome] => acetyl-CoA [peroxisome] + cis-hexadec-7-enoyl-CoA [peroxisome] | several | 2.3.1.16 | RHTO_02848 | -
acetyl-CoA C-acyltransferase (cis-hexadec-7-enoyl-CoA) | 0.824099 prot_M7XHL1 [cytoplasm] + CoA [peroxisome] + 3-oxo-cis-octadec-9-enoyl-CoA [peroxisome] => acetyl-CoA [peroxisome] + cis-hexadec-7-enoyl-CoA [peroxisome] | several | 2.3.1.16 | RHTO_07118 | -
acetyl-CoA C-acyltransferase (cis-tetradec-5-enoyl-CoA) | 0.83277 prot_M7WZ16 [cytoplasm] + CoA [peroxisome] + 3-oxo-cis-hexadec-7-enoyl-CoA [peroxisome] => acetyl-CoA [peroxisome] + cis-tetradec-5-enoyl-CoA [peroxisome] | several | 2.3.1.16 | RHTO_00300 | -
acyl-CoA oxidase (cis-tetradec-5-enoyl-CoA) | 0.29083 prot_M7WHA9 [cytoplasm] + oxygen [peroxisome] + cis-tetradec-5-enoyl-CoA [peroxisome] => hydrogen peroxide [peroxisome] + trans-2,cis-5-tetradecadienoyl-CoA [peroxisome] | several | 1.3.3.6 | RHTO_03890 | -
delta3,delta2-enoyl-CoA isomerase (trans-2,cis-5-tetradecadienoyl-CoA) | 0.014875 prot_M7XU83 [cytoplasm] + trans-2,cis-5-tetradecadienoyl-CoA [peroxisome] => trans-3,cis-5-tetradecadienoyl-CoA [peroxisome] | several | 5.3.3.8 | RHTO_06842 | -
acetyl-CoA C-acyltransferase (cis-tetradec-5-enoyl-CoA) | 0.823292 prot_M7X456 [cytoplasm] + CoA [peroxisome] + 3-oxo-cis-hexadec-7-enoyl-CoA [peroxisome] => acetyl-CoA [peroxisome] + cis-tetradec-5-enoyl-CoA [peroxisome] | several | 2.3.1.16 | RHTO_02848 | -
acetyl-CoA C-acyltransferase (cis-tetradec-5-enoyl-CoA) | 0.824099 prot_M7XHL1 [cytoplasm] + CoA [peroxisome] + 3-oxo-cis-hexadec-7-enoyl-CoA [peroxisome] => acetyl-CoA [peroxisome] + cis-tetradec-5-enoyl-CoA [peroxisome] | several | 2.3.1.16 | RHTO_07118 | -
acetyl-CoA C-acyltransferase (cis-dodec-3-enoyl-CoA) | 0.83277 prot_M7WZ16 [cytoplasm] + CoA [peroxisome] + 3-oxo-cis-tetradec-5-enoyl-CoA [peroxisome] => acetyl-CoA [peroxisome] + cis-dodec-3-enoyl-CoA [peroxisome] | several | 2.3.1.16 | RHTO_00300 | -
delta3,delta2-enoyl-CoA isomerase (cis-dodec-3-enoyl-CoA) | 0.014875 prot_M7XU83 [cytoplasm] + cis-dodec-3-enoyl-CoA [peroxisome] => trans-dodec-2-enoyl-CoA [peroxisome] | several | 5.3.3.8 | RHTO_06842 | -
acetyl-CoA C-acyltransferase (cis-dodec-3-enoyl-CoA) | 0.823292 prot_M7X456 [cytoplasm] + CoA [peroxisome] + 3-oxo-cis-tetradec-5-enoyl-CoA [peroxisome] => acetyl-CoA [peroxisome] + cis-dodec-3-enoyl-CoA [peroxisome] | several | 2.3.1.16 | RHTO_02848 | -
acetyl-CoA C-acyltransferase (cis-dodec-3-enoyl-CoA) | 0.824099 prot_M7XHL1 [cytoplasm] + CoA [peroxisome] + 3-oxo-cis-tetradec-5-enoyl-CoA [peroxisome] => acetyl-CoA [peroxisome] + cis-dodec-3-enoyl-CoA [peroxisome] | several | 2.3.1.16 | RHTO_07118 | -
delta3,delta2-enoyl-CoA isomerase (trans-dodec-3-enoyl-CoA) | 0.014875 prot_M7XU83 [cytoplasm] + trans-dodec-3-enoyl-CoA [peroxisome] => trans-dodec-2-enoyl-CoA [peroxisome] | several | 5.3.3.8 | RHTO_06842 | -
delta3,delta2-enoyl-CoA isomerase (trans-tetradec-3-enoyl-CoA) | 0.014875 prot_M7XU83 [cytoplasm] + trans-tetradec-3-enoyl-CoA [peroxisome] => trans-tetradec-2-enoyl-CoA [peroxisome] | several | 5.3.3.8 | RHTO_06842 | -
glutaryl-CoA dehydrogenase | glutaryl-CoA [mitochondrion] + 0.294441 prot_M7WKF8 [cytoplasm] + 0.303129 prot_M7WR40 [cytoplasm] + 0.662033 prot_M7XGI7 [cytoplasm] + FAD [mitochondrion] => crotonoyl-CoA [mitochondrion] + CO2 [mitochondrion] + FADH2 [mitochondrion] | several | - | RHTO_07860 and RHTO_02312 and RHTO_07893 | 1099, 051946
alcohol dehydrogenase (ethanol to acetaldehyde) | 0.00353935 prot_M7XN51 + ethanol + NAD => acetaldehyde + H+ + NADH | cytoplasm | 1.1.1.1 | RHTO_03062 | -
aldehyde dehydrogenase (acetaldehyde, NADP) | 18.9004 prot_M7WN91 + acetaldehyde + H2O + NADP(+) => acetate + 2 H+ + NADPH | cytoplasm | 1.2.1.4 | RHTO_04310 | -
aldehyde dehydrogenase (acetaldehyde, NADP) | 21.3267 prot_M7X6W7 + acetaldehyde + H2O + NADP(+) => acetate + 2 H+ + NADPH | cytoplasm | 1.2.1.4 | RHTO_04425 | -
aldehyde dehydrogenase (acetaldehyde, NADP) | 20.1433 prot_M7WKL7 + acetaldehyde + H2O + NADP(+) => acetate + 2 H+ + NADPH | cytoplasm | 1.2.1.4 | RHTO_05838 | -
alcohol dehydrogenase, (acetaldehyde to ethanol) | 0.00303373 prot_M7XN51 + acetaldehyde + H+ + NADH => ethanol + NAD | cytoplasm | 1.1.1.1 | RHTO_03062 | -
alcohol dehydrogenase, (acetaldehyde to ethanol) | 0.00304413 prot_M7X5K1 + acetaldehyde + H+ + NADH => ethanol + NAD | cytoplasm | 1.1.1.1 | RHTO_03098 | -